De Novo Triacylglycerol Biosynthesis TG(a-25:0/a-17:0/22:0) (PW148676)

Organism: Mus musculus
Category: Metabolic
Propagated by homology from PW040085

Description
A triglyceride (TG, triacylglycerol, TAG, or triacylglyceride) is an ester derived from glycerol and three fatty acids. Triglycerides are the main constituents of body fat in humans and other animals, as well as vegetable fat. They are also present in the blood to enable the bidirectional transference of adipose fat and blood glucose from the liver, and are a major component of human skin oils. (Wikipedia) De novo biosynthesis of triglycerides is also known as the phosphatidic acid pathway, and it is mainly associated with the liver and adipose tissue. All membrane-localized enzymes are coloured dark green in the image. First, dihydroxyacetone phosphate (or glycerone phosphate) from glycolysis is used by the cytosolic enzyme glycerol-3-phosphate dehydrogenase [NAD(+)] to synthesize sn-glycerol 3-phosphate. Second, the mitochondrial outer membrane enzyme glycerol-3-phosphate acyltransferase esterifies an acyl-group to the sn-1 position of sn-glycerol 3-phosphate to form 1-acyl-sn-glycerol 3-phosphate (lysophosphatidic acid or LPA). The next three steps are localized to the endoplasmic reticulum membrane. The enzyme 1-acyl-sn-glycerol-3-phosphate acyltransferase converts LPA into phosphatidic acid (1,2-diacyl-sn-glycerol 3-phosphate) by esterifying an acyl-group to the sn-2 position of the glycerol backbone. Next, magnesium-dependent phosphatidate phosphatase catalyzes the conversion of phosphatidic acid into diacylglycerol. Last, the enzyme diacylglycerol O-acyltransferase synthesizes triacylglycerol from diacylglycerol and a fatty acyl-CoA.

Proteins
Glycerol-3-phosphate dehydrogenase [NAD(+)], cytoplasmic (Gpd1, P13707); Glycerol-3-phosphate dehydrogenase [NAD(+)], cytoplasmic (Gpd1, Q5DTS5); Glycerol-3-phosphate acyltransferase; 1-acyl-sn-glycerol-3-phosphate acyltransferase

Genes in the diagram
Gpam, Agpat1, Lpin1, Dgat1

Metabolites
Anteisoheptadecanoyl-CoA; Anteisopentacosanoyl-CoA; Coenzyme A; DG(a-25:0/a-17:0/0:0); Dihydroxyacetone phosphate; Docosanoyl-CoA; Glycerol 3-phosphate; Hydrogen Ion; LysoPA(a-25:0/0:0); NAD; NADH; PA(a-25:0/a-17:0); Phosphate; TG(a-25:0/a-17:0/22:0); Water

Reactions among these elements
1. Dihydroxyacetone phosphate + NADH => Glycerol 3-phosphate + NAD; enzyme: Glycerol-3-phosphate dehydrogenase [NAD(+)], cytoplasmic (Gpd1)
2. Anteisopentacosanoyl-CoA + Glycerol 3-phosphate => Coenzyme A + LysoPA(a-25:0/0:0); enzyme: Glycerol-3-phosphate acyltransferase (Gpam)
3. LysoPA(a-25:0/0:0) + Anteisoheptadecanoyl-CoA => Coenzyme A + PA(a-25:0/a-17:0); enzyme: 1-Acyl-sn-glycerol-3-phosphate acyltransferase (Agpat2)
4. PA(a-25:0/a-17:0) + Water => DG(a-25:0/a-17:0/0:0) + Phosphate; enzyme: Phosphatidate phosphatase (Lpin1)
5. DG(a-25:0/a-17:0/0:0) + Docosanoyl-CoA => TG(a-25:0/a-17:0/22:0) + Coenzyme A; enzyme: Diacylglycerol O-acyltransferase